One subsystem of KBase model GCF_000015725.1, a genome-scale metabolic model of Methylibium petroleiphilum PM1: 28 reactions and 36 genes.
The model file names no subsystems; reactions are grouped by the subsystem or pathway that their identifiers have in BiGG, VMH, KEGG or MetaCyc, so a group may be only a fragment of its pathway.

1. 2'-Deoxycytidine 5'-monophosphate phosphohydrolase, EC 3.1.3.-, 3.1.3.5
   H2O + dCMP => Phosphate + Deoxycytidine  (cytosol)
   Genes: MPE_RS15850
   KEGG R01664

2. Orotidine-5'-phosphate:diphosphate phospho-alpha-D-ribosyl-transferase, EC 2.4.2.10
   PRPP + Orotate => PPi + H+ + Orotidylic acid  (cytosol)
   Genes: MPE_RS00425
   KEGG R01870

3. orotidine-5'-phosphate carboxy-lyase (UMP-forming), EC 4.1.1.23
   H+ + Orotidylic acid => CO2 + UMP  (cytosol)
   Genes: MPE_RS18315
   KEGG R00965

4. Uridine 5'-monophosphate phosphohydrolase, EC 3.1.3.5
   H2O + UMP => Phosphate + Uridine  (cytosol)
   Genes: MPE_RS15850
   KEGG R00963

5. ATP:UMP phosphotransferase, EC 2.7.4.14, 2.7.4.22, 2.7.4.4
   ATP + H+ + UMP => ADP + UDP  (cytosol)
   KEGG R00158

6. (S)-Dihydroorotate amidohydrolase, EC 3.5.2.3
   H2O + S-Dihydroorotate <=> H+ + N-Carbamoyl-L-aspartate  (cytosol)
   Genes: MPE_RS02245 and MPE_RS03545
   KEGG R01993

7. Cytidine-5'-monophosphate phosphohydrolase, EC 3.1.3.5, 3.1.3.91
   H2O + CMP => Phosphate + Cytidine  (cytosol)
   Genes: MPE_RS15850
   KEGG R00511

8. uracil hydro-lyase (adding D-ribose 5-phosphate;pseudouridine-5'-phosphate-forming), EC 3.2.-.-, 4.2.1.70
   Uracil + ribose-5-phosphate => H2O + Pseudouridine 5'-phosphate  (cytosol)
   Genes: (MPE_RS10255 and MPE_RS09665 and MPE_RS10895) or (MPE_RS11075 and MPE_RS10100 and MPE_RS03300 and MPE_RS10110 and MPE_RS15350)
   KEGG R01055

9. UMP:diphosphate phospho-alpha-D-ribosyltransferase, EC 2.4.2.9
   Uracil + PRPP => PPi + H+ + UMP  (cytosol)
   Genes: MPE_RS03535 and MPE_RS09155
   KEGG R00966

10. hydrogen-carbonate:L-glutamine amido-ligase (ADP-forming, carbamate-phosphorylating), EC 6.3.5.5
   H2O + 2 ATP + L-Glutamine + H2CO3 => 2 ADP + Phosphate + L-Glutamate + 2 H+ + Carbamoylphosphate  (cytosol)
   Genes: MPE_RS06340 and MPE_RS06345
   KEGG R00575

11. Carbamoyl-phosphate:L-aspartate carbamoyltransferase, EC 2.1.3.2
   L-Aspartate + Carbamoylphosphate => Phosphate + H+ + N-Carbamoyl-L-aspartate  (cytosol)
   Genes: MPE_RS03540
   KEGG R01397

12. ATP:UDP phosphotransferase, EC 2.7.4.6
   ATP + UDP <=> ADP + UTP  (cytosol)
   Genes: MPE_RS10095
   KEGG R00156

13. UTP:L-glutamine amido-ligase (ADP-forming), EC 6.3.4.2
   H2O + ATP + L-Glutamine + UTP => ADP + Phosphate + L-Glutamate + CTP + 2 H+  (cytosol)
   Genes: MPE_RS14350 and MPE_RS20385
   KEGG R00573

14. UTP:ammonia ligase(ADP-forming), EC 6.3.4.2
   ATP + NH3 + UTP <=> ADP + Phosphate + CTP + 2 H+  (cytosol)
   Genes: MPE_RS14350 and MPE_RS20385
   KEGG R00571

15. ATP:CDP phosphotransferase, EC 2.7.4.6
   ATP + CDP <=> ADP + CTP  (cytosol)
   Genes: MPE_RS10095
   KEGG R00570

16. ATP:CMP phosphotransferase, EC 2.7.4.14, 2.7.4.25
   ATP + CMP + H+ => ADP + CDP  (cytosol)
   KEGG R00512

17. 2'-Deoxycytidine diphosphate:oxidized-thioredoxin 2'-oxidoreductase, EC 1.17.4.1
   CDP + trdrd => H2O + dCDP + trdox  (cytosol)
   Genes: MPE_RS16220 or MPE_RS16225
   KEGG R02024

18. ATP:dCDP phosphotransferase, EC 2.7.4.6
   ATP + dCDP <=> ADP + dCTP  (cytosol)
   Genes: MPE_RS10095
   KEGG R02326

19. NADPH:oxidized-thioredoxin oxidoreductase, EC 1.6.4.5, 1.8.1.9
   NADPH + H+ + trdox <=> NADP + trdrd  (cytosol)
   Genes: MPE_RS07545 and MPE_RS00055 and MPE_RS05605
   KEGG R02016

20. 2'-Deoxyuridine 5'-diphosphate:oxidized-thioredoxin 2'-oxidoreductase, EC 1.17.4.1
   UDP + trdrd => H2O + dUDP + trdox  (cytosol)
   Genes: MPE_RS16220 or MPE_RS16225
   KEGG R02018

21. ATP:dUDP phosphotransferase, EC 2.7.4.6
   ATP + dUDP <=> ADP + dUTP  (cytosol)
   Genes: MPE_RS10095
   KEGG R02331

22. dUTP nucleotidohydrolase, EC 3.6.1.19, 3.6.1.23
   H2O + dUTP => PPi + 2 H+ + dUMP  (cytosol)
   Genes: MPE_RS20745 and MPE_RS12950
   KEGG R02100

23. 2'-Deoxyuridine 5'-monophosphate phosphohydrolase, EC 3.1.3.5
   H2O + dUMP => Phosphate + Deoxyuridine  (cytosol)
   Genes: MPE_RS15850 or MPE_RS06290
   KEGG R02102

24. 5,10-Methylenetetrahydrofolate:dUMP C-methyltransferase, EC 2.1.1.45
   5-10-Methylenetetrahydrofolate + dUMP => dTMP + Dihydrofolate  (cytosol)
   Genes: MPE_RS10345 and MPE_RS19975
   KEGG R02101

25. Thymidylate 5'-phosphohydrolase, EC 3.1.3.35, 3.1.3.5
   H2O + dTMP => Phosphate + Thymidine  (cytosol)
   Genes: MPE_RS15850
   KEGG R01569

26. thymidine:phosphate deoxy-alpha-D-ribosyltransferase, EC 2.4.2.2, 2.4.2.4
   Phosphate + Thymidine <=> Thymine + deoxyribose-1-phosphate  (cytosol)
   Genes: MPE_RS02145 and MPE_RS04225 and MPE_RS01390
   KEGG R01570

27. ATP:dTMP phosphotransferase, EC 2.7.4.12, 2.7.4.13, 2.7.4.9
   ATP + H+ + dTMP <=> ADP + dTDP  (cytosol)
   Genes: MPE_RS09365 and MPE_RS20505
   KEGG R02094

28. ATP:dTDP phosphotransferase, EC 2.7.4.6
   ATP + dTDP <=> ADP + TTP  (cytosol)
   Genes: MPE_RS10095
   KEGG R02093

Subsystem: Pyrimidine metabolism